Cell Envelope Biosynthesis, O antigen Biosynthesis in an organism or community that the file does not name
Subsystem of 700447 (SBRG/Pseudomonas_putida_GEMs), a genome-scale metabolic model of an organism or community that the file does not name. It holds 7 reactions and 9 genes.
The model file names no subsystems; reactions are grouped by the subsystem or pathway that their identifiers have in BiGG, VMH, KEGG or MetaCyc, so a group may be only a fragment of its pathway.

reaction | equation | compartment | EC | gene rule | PMID
UACGAMDH2: UDP D GlcNAc 4 6 dehydratase | UDP-N-acetyl-D-glucosamine → H2O + UDP 2 acetamido 2 6 dideoxy D xylo 4 hexulose | cytosol | - | PP_1805 | -
UKQUIVORx: UDP 2 acetamido 2 6 dideoxy D xylo 4 hexulose | H+ + NADH + UDP 2 acetamido 2 6 dideoxy D xylo 4 hexulose → NAD+ + UDP 2 acetamido 2 deoxy D quinovose | cytosol | - | PP_1803 | -
UQUIVOT: UDP 2 acetamido 2 deoxy D quinovoseundecaprenylphosphate transferase | Undecaprenyl phosphate + UDP 2 acetamido 2 deoxy D quinovose → UMP + Undecaprenyl diphospho 2 acetamido 2 deoxy D quinovose | cytosol | - | PP_1804 | -
OSKTpp: O specific antigen B band Pputida transport via flipase | Undecaprenyl diphospho 2 acetamido 2 deoxy D quinovose [cytosol] → Undecaprenyl diphospho 2 acetamido 2 deoxy D quinovose [compartment p] | several | - | - | -
PLPSLpp: Pseudomonas LPS O antigen ligase periplasm | Lipopolysaccharide core Pputida + Undecaprenyl diphospho 2 acetamido 2 deoxy D quinovose → H+ + Lipopolysacharide LPS from P putida KT2440 + Undecaprenyl diphosphate | compartment p | - | PP_4936 | -
PLPSabctex: P putida exopolysacharide LPS transport via ABC system periplasm to extracellular | ATP [cytosol] + H2O [cytosol] + Lipopolysacharide LPS from P putida KT2440 [compartment p] → ADP [cytosol] + H+ [cytosol] + Lipopolysacharide LPS from P putida KT2440 [extracellular space] + Phosphate [cytosol] | several | - | PP_0954 and PP_0953 and PP_0955 and PP_0982 and PP_0983 | -
UKQUIVORy: UDP 2 acetamido 2 6 dideoxy D xylo 4 hexulose | H+ + NADPH + UDP 2 acetamido 2 6 dideoxy D xylo 4 hexulose → NADP+ + UDP 2 acetamido 2 deoxy D quinovose | cytosol | - | PP_1803 | -

Genes: PP_4936, PP_0954, PP_0953, PP_0955, PP_0982, PP_0983, PP_1805, PP_1803, PP_1804